One subsystem of AGORA2 Blautia torques ERR2230088, a genome-scale metabolic model of Blautia torques ERR2230088, version 2.01: 7 reactions and 13 genes.

- L-alanine <=> D-alanine in the cytosol. Alanine Racemase (EC 5.1.1.1), encoded by ERR2230088.contigs.RAST.CDS.2329.
- 2 D-alanine + ATP => ADP + D-Alanyl-D-alanine + H+ + phosphate in the cytosol. D-alanine--D-alanine ligase (EC 6.3.2.4), no gene assigned.
- L-aspartate + ATP + L-citrulline => AMP + N(omega)-(L-Arginino)succinate + H+ + Diphosphate in the cytosol. Argininosuccinate Synthase (EC 6.3.4.5), encoded by ERR2230088.contigs.RAST.CDS.2057 or ERR2230088.contigs.RAST.CDS.2535.
- N(omega)-(L-Arginino)succinate <=> L-arginine + Fumarate in the cytosol. Argininosuccinate Lyase (EC 4.3.2.1), encoded by ERR2230088.contigs.RAST.CDS.999.
- L-aspartate + ATP + L-glutamine + H2O => AMP + L-asparagine + L-glutamate + H+ + Diphosphate in the cytosol. Asparagine Synthase (Glutamine-Hydrolysing) (EC 6.3.5.4), encoded by ERR2230088.contigs.RAST.CDS.676 or ERR2230088.contigs.RAST.CDS.2100 or ERR2230088.contigs.RAST.CDS.770 or ERR2230088.contigs.RAST.CDS.542.
- 2-Oxoglutarate + L-aspartate <=> L-glutamate + Oxaloacetate in the cytosol. Aspartate Transaminase (EC 2.6.1.1), encoded by ERR2230088.contigs.RAST.CDS.2337 or ERR2230088.contigs.RAST.CDS.1225 or ERR2230088.contigs.RAST.CDS.1461 or ERR2230088.contigs.RAST.CDS.2418.
- L-aspartate + ATP + Ammonium => AMP + L-asparagine + H+ + Diphosphate in the cytosol. asparagine synthetase (EC 6.3.1.1), encoded by ERR2230088.contigs.RAST.CDS.299.

Subsystem: Alanine and aspartate metabolism